# Pentose and glucuronate interconversions - Bacillus subtilis BSn5
KEGG pathway bsn00040
Organism: Bacillus subtilis BSn5 (Prokaryotes > Bacteria > Bacilli > Bacillus)
Projected from a reference pathway through KEGG orthologs, so not all of it need apply to this organism.
Class: Metabolism > Carbohydrate metabolism

Galacturonate degradation, bacteria, galacturonate => pyruvate + glyceraldehyde-3P (module M00631, complete in this genome)
Step 1: D-Galacturonate <=> D-Tagaturonate (R01983, EC 5.3.1.12). Catalysed by glucuronate isomerase: BSn5_18120.
Step 2: D-Tagaturonate => D-Altronate. D-Altronate + NAD+ <=> D-Tagaturonate + NADH + H+ (R02555, EC 1.1.1.58). Catalysed by tagaturonate reductase: BSn5_18160.
Step 3: D-Altronate => 2-Dehydro-3-deoxy-D-gluconate. D-Altronate <=> 2-Dehydro-3-deoxy-D-gluconate + H2O (R01540, EC 4.2.1.7). Catalysed by altronate hydrolase: BSn5_18165.
Step 4: 2-Dehydro-3-deoxy-D-gluconate <=> 2-Dehydro-3-deoxy-6-phospho-D-gluconate. ATP + 2-Dehydro-3-deoxy-D-gluconate <=> ADP + 2-Dehydro-3-deoxy-6-phospho-D-gluconate (R01541, EC 2.7.1.45). Catalysed by 2-dehydro-3-deoxygluconokinase: BSn5_01525.
Step 5: 2-Dehydro-3-deoxy-6-phospho-D-gluconate <=> Pyruvate + D-Glyceraldehyde 3-phosphate. 2-Dehydro-3-deoxy-6-phospho-D-gluconate <=> D-Glyceraldehyde 3-phosphate + Pyruvate (R05605, EC 4.1.2.14). Catalysed by 2-dehydro-3-deoxyphosphogluconate aldolase / (4S)-4-hydroxy-2-oxoglutarate aldolase: BSn5_01520.

Further reactions
  UDP-glucose <=> UDP-glucuronate. UDP-glucose + H2O + 2 NAD+ <=> UDP-glucuronate + 2 NADH + 2 H+ (R00286, EC 1.1.1.22). Catalysed by UDPglucose 6-dehydrogenase: BSn5_06280, BSn5_08715, BSn5_09035.
  Xylitol <=> D-Xylulose. Xylitol + NAD+ <=> D-Xylulose + NADH + H+ (R01896, EC 1.1.1.14). Catalysed by L-iditol 2-dehydrogenase: BSn5_14950.
  D-Xylulose <=> D-Xylulose 5-phosphate. ATP + D-Xylulose <=> ADP + D-Xylulose 5-phosphate (R01639, EC 2.7.1.17). Catalysed by xylulokinase: BSn5_00110.
  Digalacturonate => D-Galacturonate. Digalacturonate + H2O <=> 2 D-Galacturonate (R07413, EC 3.2.1.67). Catalysed by galacturan 1,4-alpha-galacturonidase: BSn5_15470.
  D-Glucose 1-phosphate => UDP-glucose. UTP + D-Glucose 1-phosphate <=> Diphosphate + UDP-glucose (R00289, EC 2.7.7.9). Catalysed by UTP--glucose-1-phosphate uridylyltransferase: BSn5_00440, BSn5_06275, BSn5_08760.
  D-Glucuronate <=> D-Fructuronate (R01482, EC 5.3.1.12). Catalysed by glucuronate isomerase: BSn5_18120.
  D-Mannonate <=> 2-Dehydro-3-deoxy-D-gluconate. D-Mannonate <=> 2-Dehydro-3-deoxy-D-gluconate + H2O (R05606, EC 4.2.1.8). Catalysed by mannonate dehydratase: BSn5_18140.
  L-Xylulose <=> L-Xylulose 1-phosphate. ATP + L-Xylulose <=> ADP + L-Xylulose 1-phosphate (R01902, EC 2.7.1.5). Catalysed by rhamnulokinase: BSn5_06455.
  2,5-Dioxopentanoate => 2-Oxoglutarate. 2,5-Dioxopentanoate + NAD+ + H2O <=> 2-Oxoglutarate + NADH + H+ (R11768, EC 1.2.1.-). Catalysed by alpha-ketoglutaric semialdehyde dehydrogenase: BSn5_12805.
  D-Xylose <=> D-Xylulose (R01432, EC 5.3.1.5). Catalysed by xylose isomerase: BSn5_00105.
  D-Xylulose <=> D-Lyxose (R01898, EC 5.3.1.15). Catalysed by D-lyxose ketol-isomerase: BSn5_13715.
  Pectate => 4-(4-Deoxy-alpha-D-gluc-4-enuronosyl)-D-galacturonate. Pectate <=> 4-(4-Deoxy-alpha-D-gluc-4-enuronosyl)-D-galacturonate + Pectate (R02361, EC 4.2.2.2). Catalysed by pectate lyase: BSn5_15680; pectate lyase C: BSn5_08410.
  5-Dehydro-4-deoxy-D-glucuronate <=> (4S)-4,6-Dihydroxy-2,5-dioxohexanoate (R04383, EC 5.3.1.17). Catalysed by 4-deoxy-L-threo-5-hexosulose-uronate ketol-isomerase: BSn5_01535.
  2-Dehydro-3-deoxy-D-gluconate <=> (4S)-4,6-Dihydroxy-2,5-dioxohexanoate. 2-Dehydro-3-deoxy-D-gluconate + NAD+ <=> (4S)-4,6-Dihydroxy-2,5-dioxohexanoate + NADH + H+ (R01542, EC 1.1.1.127). Catalysed by 2-dehydro-3-deoxy-D-gluconate 5-dehydrogenase: BSn5_01540.
  D-Ribulose 5-phosphate <=> D-Xylulose 5-phosphate (R01529, EC 5.1.3.1). Catalysed by ribulose-phosphate 3-epimerase: BSn5_20005.
  D-Ribulose <=> D-Ribulose 5-phosphate. ATP + D-Ribulose <=> ADP + D-Ribulose 5-phosphate (R01526, EC 2.7.1.16). Catalysed by L-ribulokinase: BSn5_05225.
  L-Arabinose <=> L-Ribulose (R01761, EC 5.3.1.4). Catalysed by L-arabinose isomerase: BSn5_05230.
  L-Ribulose <=> L-Ribulose 5-phosphate. ATP + L-Ribulose <=> ADP + L-Ribulose 5-phosphate (R02439, EC 2.7.1.16). Catalysed by L-ribulokinase: BSn5_05225.
  L-Ribulose 5-phosphate <=> D-Xylulose 5-phosphate (R05850, EC 5.1.3.4). Catalysed by L-ribulose-5-phosphate 4-epimerase: BSn5_05220.

Compounds on the reference map, across all species
Pyruvate; 2-Oxoglutarate; UDP-glucose; D-Glucose 1-phosphate; Glycerone phosphate; Glycerol; UDP-glucuronate; D-Xylose; D-Glucuronate; D-Ribulose 5-phosphate; 2-Dehydro-3-deoxy-D-gluconate; D-Arabinose; D-Xylulose 5-phosphate; L-Arabinose; Glycolaldehyde; D-Ribulose; D-Xylulose; L-Xylulose; D-Galacturonate; Xylitol; 2,5-Dioxopentanoate; Pectate; Ribitol; D-Lyxose; D-Xylonate; L-Ribulose; D-Mannonate; L-Arabitol; D-Tagaturonate; 3-Dehydro-L-gulonate; Pectin; CDP-ribitol; L-Gulonate; D-Altronate; D-Fructuronate; D-Ribitol 5-phosphate; L-Ribulose 5-phosphate; L-Lyxose; D-Arabitol; D-Xylonolactone; Digalacturonate; L-Glyceraldehyde; D-Xylono-1,4-lactone; beta-D-Glucuronoside; L-Xylulose 5-phosphate; 2-Dehydro-3-deoxy-D-xylonate; 5-Dehydro-4-deoxy-D-glucuronate; (4S)-4,6-Dihydroxy-2,5-dioxohexanoate; (4R,5S)-4,5,6-Trihydroxy-2,3-dioxohexanoate; D-Glucuronate 1-phosphate; L-Xylonate; L-Lyxonate; 4-(4-Deoxy-alpha-D-gluc-4-enuronosyl)-D-galacturonate; L-Xylulose 1-phosphate; 3-Dehydro-L-gulonate 6-phosphate; L-Galactonate; 2-Dehydro-3-deoxy-L-galactonate; D-Ribulose 1-phosphate; 4-Deoxy-L-threo-hex-4-enopyranuronate

Modules complete in this genome
  Galacturonate degradation, bacteria, galacturonate => pyruvate + glyceraldehyde-3P (M00631)

Related pathways
  Glycolysis / Gluconeogenesis; Citrate cycle (TCA cycle); Pentose phosphate pathway; Galactose metabolism; Ascorbate and aldarate metabolism; Starch and sucrose metabolism; Amino sugar and nucleotide sugar metabolism; Glycerolipid metabolism; Inositol phosphate metabolism; Riboflavin metabolism
